Listeria_monocytogenes_serotype_7_SLCC_2482 (opencobra/cobratoolbox): Fatty acid synthesis (part 1 of 2)
Organism: Listeria monocytogenes serotype 7
143 reactions and 9 genes.

reaction | equation | compartment | EC | gene rule | PMID
3OAS2M3: 2-methylpropionyl-ACPmalonyl-[acyl-carrier-protein] C-acyltransferase (decarboxylating) | 2-methylpropionyl-ACP,isobutyryl-ACP + proton + Malonyl-[acyl-carrier protein] → 4-methyl-3-oxo-pentanoyl-ACP + acyl carrier protein + carbon dioxide | cytosol | - | 863767.5.peg.2271 and 863767.5.peg.2270 | -
3OAR4M5: 4-methyl-3-oxo-pentanoyl-ACPNADP+ oxidoreductase | 4-methyl-3-oxo-pentanoyl-ACP + proton + Nicotinamide adenine dinucleotide phosphate - reduced ⇌ 4-methyl-3-hydroxy-pentanoyl-ACP + Nicotinamide adenine dinucleotide phosphate | cytosol | - | 863767.5.peg.1451 or 863767.5.peg.1873 or 863767.5.peg.347 | -
3HAD4M5: 4-methyl-3-hydroxy-pentanoyl-ACP hydro-lyase | 4-methyl-3-hydroxy-pentanoyl-ACP → 4-methyl-trans-pent-2-enoyl-ACP + Water | cytosol | - | 863767.5.peg.2534 | -
EAR4M5: 4mtpent2eACP[c][e]:nad[c]P+ oxidoreductase (A-specific) | 4-methyl-trans-pent-2-enoyl-ACP + proton + Nicotinamide adenine dinucleotide phosphate - reduced → 4-methyl-pentanoyl-ACP + Nicotinamide adenine dinucleotide phosphate | cytosol | - | 863767.5.peg.1755 | -
3OAS4M5: 4-methyl-pentanoyl-ACPmalonyl-[acyl-carrier-protein] C-acyltransferase (decarboxylating) | 4-methyl-pentanoyl-ACP + proton + Malonyl-[acyl-carrier protein] → 6-methyl-3-oxo-heptanoyl-ACP + acyl carrier protein + carbon dioxide | cytosol | - | 863767.5.peg.2271 and 863767.5.peg.2270 | -
3OAR6M7: 6-methyl-3-oxo-heptanoyl-ACPNADP+ oxidoreductase | 6-methyl-3-oxo-heptanoyl-ACP + proton + Nicotinamide adenine dinucleotide phosphate - reduced ⇌ 6-methyl-3-hydroxy-heptanoyl-ACP + Nicotinamide adenine dinucleotide phosphate | cytosol | - | 863767.5.peg.1451 or 863767.5.peg.1873 or 863767.5.peg.347 | -
3HAD6M7: 6-methyl-3-hydroxy-heptanoyl-ACP hydro-lyase | 6-methyl-3-hydroxy-heptanoyl-ACP → 6-methyl-trans-hept-2-enoyl-ACP + Water | cytosol | - | 863767.5.peg.2534 | -
EAR6M7: 6mthept2eACP[c][e]:nad[c]P+ oxidoreductase (A-specific) | 6-methyl-trans-hept-2-enoyl-ACP + proton + Nicotinamide adenine dinucleotide phosphate - reduced → 6-methyl-heptanoyl-ACP + Nicotinamide adenine dinucleotide phosphate | cytosol | - | 863767.5.peg.1755 | -
3OAS6M7: 6-methyl-heptanoyl-ACPmalonyl-[acyl-carrier-protein] C-acyltransferase (decarboxylating) | 6-methyl-heptanoyl-ACP + proton + Malonyl-[acyl-carrier protein] → 8-methyl-3-oxo-nonanoyl-ACP + acyl carrier protein + carbon dioxide | cytosol | - | 863767.5.peg.2271 and 863767.5.peg.2270 | -
3OAR8M9: 8-methyl-3-oxo-nonanoyl-ACPNADP+ oxidoreductase | 8-methyl-3-oxo-nonanoyl-ACP + proton + Nicotinamide adenine dinucleotide phosphate - reduced ⇌ 8-methyl-3-hydroxy-nonanoyl-ACP + Nicotinamide adenine dinucleotide phosphate | cytosol | - | 863767.5.peg.1451 or 863767.5.peg.1873 or 863767.5.peg.347 | -
3HAD8M9: 8-methyl-3-hydroxy-nonanoyl-ACP hydro-lyase | 8-methyl-3-hydroxy-nonanoyl-ACP → 8-methyl-trans-non-2-enoyl-ACP + Water | cytosol | - | 863767.5.peg.2534 | -
EAR8M9: 8mtnon2eACP[c][e]:nad[c]P+ oxidoreductase (A-specific) | 8-methyl-trans-non-2-enoyl-ACP + proton + Nicotinamide adenine dinucleotide phosphate - reduced → 8-methyl-nonanoyl-ACP + Nicotinamide adenine dinucleotide phosphate | cytosol | - | 863767.5.peg.1755 | -
3OAS8M9: 8-methyl-nonanoyl-ACPmalonyl-[acyl-carrier-protein] C-acyltransferase (decarboxylating) | 8-methyl-nonanoyl-ACP + proton + Malonyl-[acyl-carrier protein] → 10-methyl-3-oxo-undecanoyl-ACP + acyl carrier protein + carbon dioxide | cytosol | - | 863767.5.peg.2271 and 863767.5.peg.2270 | -
3OAR10M11: 10-methyl-3-oxo-undecanoyl-ACPNADP+ oxidoreductase | 10-methyl-3-oxo-undecanoyl-ACP + proton + Nicotinamide adenine dinucleotide phosphate - reduced ⇌ 10-methyl-3-hydroxy-undecanoyl-ACP + Nicotinamide adenine dinucleotide phosphate | cytosol | - | 863767.5.peg.1451 or 863767.5.peg.1873 or 863767.5.peg.347 | -
3HAD10M11: 10-methyl-3-hydroxy-undecanoyl-ACP hydro-lyase | 10-methyl-3-hydroxy-undecanoyl-ACP → 10-methyl-trans-undec-2-enoyl-ACP + Water | cytosol | - | 863767.5.peg.2534 | -
EAR10M11: 10mtundec2eACP[c][e]:nad[c]P+ oxidoreductase (A-specific) | 10-methyl-trans-undec-2-enoyl-ACP + proton + Nicotinamide adenine dinucleotide phosphate - reduced → 10-methyl-undecanoyl-ACP + Nicotinamide adenine dinucleotide phosphate | cytosol | - | 863767.5.peg.1755 | -
3OAS10M11: 10-methyl-undecanoyl-ACPmalonyl-[acyl-carrier-protein] C-acyltransferase (decarboxylating) | 10-methyl-undecanoyl-ACP + proton + Malonyl-[acyl-carrier protein] → 12-methyl-3-oxo-tridecanoyl-ACP + acyl carrier protein + carbon dioxide | cytosol | - | 863767.5.peg.2271 and 863767.5.peg.2270 | -
3OAR12M13: 12-methyl-3-oxo-tridecanoyl-ACPNADP+ oxidoreductase | 12-methyl-3-oxo-tridecanoyl-ACP + proton + Nicotinamide adenine dinucleotide phosphate - reduced ⇌ 12-methyl-3-hydroxy-tridecanoyl-ACP + Nicotinamide adenine dinucleotide phosphate | cytosol | - | 863767.5.peg.1451 or 863767.5.peg.1873 or 863767.5.peg.347 | -
3HAD12M13: 12-methyl-3-hydroxy-tridecanoyl-ACP hydro-lyase | 12-methyl-3-hydroxy-tridecanoyl-ACP → 12-methyl-trans-tridec-2-enoyl-ACP + Water | cytosol | - | 863767.5.peg.2534 | -
EAR12M13: 12mttritec2eACP[c][e]:nad[c]P+ oxidoreductase (A-specific) | 12-methyl-trans-tridec-2-enoyl-ACP + proton + Nicotinamide adenine dinucleotide phosphate - reduced → 12-methyl-tridecanoyl-ACP + Nicotinamide adenine dinucleotide phosphate | cytosol | - | 863767.5.peg.1755 | -
3OAS12M13: 12-methyl-tridecanoyl-ACPmalonyl-[acyl-carrier-protein] C-acyltransferase (decarboxylating) | 12-methyl-tridecanoyl-ACP + proton + Malonyl-[acyl-carrier protein] → 14-methyl-3-oxo-pentadecanoyl-ACP + acyl carrier protein + carbon dioxide | cytosol | - | 863767.5.peg.2271 and 863767.5.peg.2270 | -
3OAR14M15: 14-methyl-3-oxo-pentadecanoyl-ACPNADP+ oxidoreductase | 14-methyl-3-oxo-pentadecanoyl-ACP + proton + Nicotinamide adenine dinucleotide phosphate - reduced ⇌ 14-methyl-3-hydroxy-pentadecanoyl-ACP + Nicotinamide adenine dinucleotide phosphate | cytosol | - | 863767.5.peg.1451 or 863767.5.peg.1873 or 863767.5.peg.347 | -
3HAD14M15: 14-methyl-3-hydroxy-pentadecanoyl-ACP hydro-lyase | 14-methyl-3-hydroxy-pentadecanoyl-ACP → 14-methyl-trans-pentadec-2-enoyl-ACP + Water | cytosol | - | 863767.5.peg.2534 | -
EAR14M15: 14mtpentdec2eACP[c][e]:nad[c]P+ oxidoreductase (A-specific) | 14-methyl-trans-pentadec-2-enoyl-ACP + proton + Nicotinamide adenine dinucleotide phosphate - reduced → 14-methyl-pentadecanoyl-ACP + Nicotinamide adenine dinucleotide phosphate | cytosol | - | 863767.5.peg.1755 | -
EAR14M15x: 14-methyl-trans-pentadec-2-enoyl-ACPNAD+ oxidoreductase (A-specific) | 14-methyl-trans-pentadec-2-enoyl-ACP + proton + Nicotinamide adenine dinucleotide - reduced → 14-methyl-pentadecanoyl-ACP + Nicotinamide adenine dinucleotide | cytosol | - | 863767.5.peg.1022 | -
AACPS7: acyl-[acyl-carrier-protein] synthetase  (n-C12:0) | acyl carrier protein + ATP + laurate → AMP + Dodecanoyl-ACP (n-C12:0ACP) + Diphosphate | cytosol | 6.2.1. | - | -
3OAS140: 3-oxoacyl-[acyl-carrier-protein] synthase (n-C14:0) | Dodecanoyl-ACP (n-C12:0ACP) + proton + Malonyl-[acyl-carrier protein] → 3-Oxotetradecanoyl-[acyl-carrier protein] + acyl carrier protein + carbon dioxide | cytosol | 2.3.1.86 | 863767.5.peg.2271 and 863767.5.peg.2270 | -
3OAR140: 3-oxoacyl-[acyl-carrier-protein] reductase (n-C14:0) | 3-Oxotetradecanoyl-[acyl-carrier protein] + proton + Nicotinamide adenine dinucleotide phosphate - reduced ⇌ (R)-3-Hydroxytetradecanoyl-[acyl-carrier protein] + Nicotinamide adenine dinucleotide phosphate | cytosol | 1.1.1.100, 2.3.1.-, 2.3.1.85 | 863767.5.peg.1451 or 863767.5.peg.1873 or 863767.5.peg.347 | -
3HAD140: 3-hydroxyacyl-[acyl-carrier-protein] dehydratase (n-C14:0) | (R)-3-Hydroxytetradecanoyl-[acyl-carrier protein] → Water + trans-Tetradec-2-enoyl-[acyl-carrier protein] | cytosol | 2.3.1.-, 2.3.1.85, 2.3.1.86 | 863767.5.peg.2534 | -
EAR140x: enoyl-[acyl-carrier-protein] reductase (NADH) (n-C14:0) | proton + Nicotinamide adenine dinucleotide - reduced + trans-Tetradec-2-enoyl-[acyl-carrier protein] → Myristoyl-ACP (n-C14:0ACP) + Nicotinamide adenine dinucleotide | cytosol | 2.3.1.- | 863767.5.peg.1022 | -
3OAS160: 3-oxoacyl-[acyl-carrier-protein] synthase (n-C16:0) | proton + Malonyl-[acyl-carrier protein] + Myristoyl-ACP (n-C14:0ACP) → 3-Oxohexadecanoyl-[acyl-carrier protein] + acyl carrier protein + carbon dioxide | cytosol | 2.3.1.86 | 863767.5.peg.2271 and 863767.5.peg.2270 | -
3OAR160: 3-oxoacyl-[acyl-carrier-protein] reductase (n-C16:0) | 3-Oxohexadecanoyl-[acyl-carrier protein] + proton + Nicotinamide adenine dinucleotide phosphate - reduced ⇌ R-3-hydroxypalmitoyl-[acyl-carrier protein] + Nicotinamide adenine dinucleotide phosphate | cytosol | 1.1.1.100, 2.3.1.-, 2.3.1.85 | 863767.5.peg.1451 or 863767.5.peg.1873 or 863767.5.peg.347 | -
3HAD160: 3-hydroxyacyl-[acyl-carrier-protein] dehydratase (n-C16:0) | R-3-hydroxypalmitoyl-[acyl-carrier protein] → Water + trans-Hexadec-2-enoyl-[acyl-carrier protein] | cytosol | 2.3.1.-, 2.3.1.85, 2.3.1.86 | 863767.5.peg.2534 | -
EAR160x: enoyl-[acyl-carrier-protein] reductase (NADH) (n-C16:0) | proton + Nicotinamide adenine dinucleotide - reduced + trans-Hexadec-2-enoyl-[acyl-carrier protein] → Nicotinamide adenine dinucleotide + Palmitoyl-ACP (n-C16:0ACP) | cytosol | 1.3.1.9 | 863767.5.peg.1022 | -
3OAS180: 3-oxoacyl-[acyl-carrier-protein] synthase (n-C18:0) | proton + Malonyl-[acyl-carrier protein] + Palmitoyl-ACP (n-C16:0ACP) → 3-Oxooctadecanoyl-[acyl-carrier protein] + acyl carrier protein + carbon dioxide | cytosol | 2.3.1.41 | 863767.5.peg.2271 and 863767.5.peg.2270 | -
3OAR180: 3-oxoacyl-[acyl-carrier-protein] reductase (n-C18:0) | 3-Oxooctadecanoyl-[acyl-carrier protein] + proton + Nicotinamide adenine dinucleotide phosphate - reduced ⇌ (R)-3-Hydroxyoctadecanoyl-[acyl-carrier protein] + Nicotinamide adenine dinucleotide phosphate | cytosol | 1.1.1.100 | 863767.5.peg.1451 or 863767.5.peg.1873 or 863767.5.peg.347 | -
3HAD180: 3-hydroxyacyl-[acyl-carrier-protein] dehydratase (n-C18:0) | (R)-3-Hydroxyoctadecanoyl-[acyl-carrier protein] → Water + trans-octadec-2-enoyl-[acyl-carrier protein] | cytosol | 2.3.1.-, 4.2.1.-, 4.2.1.61 | 863767.5.peg.2534 | -
EAR180x: enoyl-[acyl-carrier-protein] reductase (NADH) (n-C18:0) | proton + Nicotinamide adenine dinucleotide - reduced + trans-octadec-2-enoyl-[acyl-carrier protein] → Nicotinamide adenine dinucleotide + Octadecanoyl-ACP (n-C18:0ACP) | cytosol | 1.3.1.9 | 863767.5.peg.1022 | -
EAR180y: enoyl-[acyl-carrier-protein] reductase (NADPH) (n-C18:0) | proton + Nicotinamide adenine dinucleotide phosphate - reduced + trans-octadec-2-enoyl-[acyl-carrier protein] → Nicotinamide adenine dinucleotide phosphate + Octadecanoyl-ACP (n-C18:0ACP) | cytosol | 1.3.1.10 | 863767.5.peg.1755 | -
EAR160y: enoyl-[acyl-carrier-protein] reductase (NADPH) (n-C16:0) | proton + Nicotinamide adenine dinucleotide phosphate - reduced + trans-Hexadec-2-enoyl-[acyl-carrier protein] → Nicotinamide adenine dinucleotide phosphate + Palmitoyl-ACP (n-C16:0ACP) | cytosol | 1.3.1.10 | 863767.5.peg.1755 | -
KAS_HP: 3-hydroxy-palmetoyl-ACP synthesis | 2 proton + Malonyl-[acyl-carrier protein] + Myristoyl-ACP (n-C14:0ACP) + Nicotinamide adenine dinucleotide phosphate - reduced → R-3-hydroxypalmitoyl-[acyl-carrier protein] + acyl carrier protein + carbon dioxide + Nicotinamide adenine dinucleotide phosphate | cytosol | - | - | -
EAR140y: enoyl-[acyl-carrier-protein] reductase (NADPH) (n-C14:0) | proton + Nicotinamide adenine dinucleotide phosphate - reduced + trans-Tetradec-2-enoyl-[acyl-carrier protein] → Myristoyl-ACP (n-C14:0ACP) + Nicotinamide adenine dinucleotide phosphate | cytosol | 2.3.1.86 | 863767.5.peg.1755 | -
EAR12M13x: 12-methyl-trans-tridec-2-enoyl-ACPNAD+ oxidoreductase (A-specific) | 12-methyl-trans-tridec-2-enoyl-ACP + proton + Nicotinamide adenine dinucleotide - reduced → 12-methyl-tridecanoyl-ACP + Nicotinamide adenine dinucleotide | cytosol | - | 863767.5.peg.1022 | -
EAR10M11x: 10-methyl-trans-undec-2-enoyl-ACPNAD+ oxidoreductase (A-specific) | 10-methyl-trans-undec-2-enoyl-ACP + proton + Nicotinamide adenine dinucleotide - reduced → 10-methyl-undecanoyl-ACP + Nicotinamide adenine dinucleotide | cytosol | - | 863767.5.peg.1022 | -
EAR8M9x: 8-methyl-trans-non-2-enoyl-ACPNAD+ oxidoreductase (A-specific) | 8-methyl-trans-non-2-enoyl-ACP + proton + Nicotinamide adenine dinucleotide - reduced → 8-methyl-nonanoyl-ACP + Nicotinamide adenine dinucleotide | cytosol | - | 863767.5.peg.1022 | -
EAR6M7x: 6-methyl-trans-hept-2-enoyl-ACPNAD+ oxidoreductase (A-specific) | 6-methyl-trans-hept-2-enoyl-ACP + proton + Nicotinamide adenine dinucleotide - reduced → 6-methyl-heptanoyl-ACP + Nicotinamide adenine dinucleotide | cytosol | - | 863767.5.peg.1022 | -
EAR4M5x: 4-methyl-trans-pent-2-enoyl-ACPNAD+ oxidoreductase (A-specific) | 4-methyl-trans-pent-2-enoyl-ACP + proton + Nicotinamide adenine dinucleotide - reduced → 4-methyl-pentanoyl-ACP + Nicotinamide adenine dinucleotide | cytosol | - | 863767.5.peg.1022 | -
3OAS3M4: 3-methylbutanoyl-ACPmalonyl-[acyl-carrier-protein] C-acyltransferase (decarboxylating) | 3-methylbutanoyl-ACP,isovaleryl-ACP + proton + Malonyl-[acyl-carrier protein] → 5-methyl-3-oxo-hexanoyl-ACP + acyl carrier protein + carbon dioxide | cytosol | - | 863767.5.peg.2271 and 863767.5.peg.2270 | -
3OAR5M6: 5-methyl-3-oxo-hexanoyl-ACPNADP+ oxidoreductase | 5-methyl-3-oxo-hexanoyl-ACP + proton + Nicotinamide adenine dinucleotide phosphate - reduced ⇌ 5-methyl-3-hydroxy-hexanoyl-ACP + Nicotinamide adenine dinucleotide phosphate | cytosol | - | 863767.5.peg.1451 or 863767.5.peg.1873 or 863767.5.peg.347 | -
3HAD5M6: 5-methyl-3-hydroxy-hexanoyl-ACP hydro-lyase | 5-methyl-3-hydroxy-hexanoyl-ACP → 5-methyl-trans-hex-2-enoyl-ACP + Water | cytosol | - | 863767.5.peg.2534 | -
EAR5M6: 5mthex2eACP[c][e]:nad[c]P+ oxidoreductase (A-specific) | 5-methyl-trans-hex-2-enoyl-ACP + proton + Nicotinamide adenine dinucleotide phosphate - reduced → 5-methyl-hexanoyl-ACP + Nicotinamide adenine dinucleotide phosphate | cytosol | - | 863767.5.peg.1755 | -
3OAS5M6: 5-methyl-hexanoyl-ACPmalonyl-[acyl-carrier-protein] C-acyltransferase (decarboxylating) | 5-methyl-hexanoyl-ACP + proton + Malonyl-[acyl-carrier protein] → 7-methyl-3-oxo-octanoyl-ACP + acyl carrier protein + carbon dioxide | cytosol | - | 863767.5.peg.2271 and 863767.5.peg.2270 | -
3OAR7M8: 7-methyl-3-oxo-octanoyl-ACPNADP+ oxidoreductase | 7-methyl-3-oxo-octanoyl-ACP + proton + Nicotinamide adenine dinucleotide phosphate - reduced ⇌ 7-methyl-3-hydroxy-octanoyl-ACP + Nicotinamide adenine dinucleotide phosphate | cytosol | - | 863767.5.peg.1451 or 863767.5.peg.1873 or 863767.5.peg.347 | -
3HAD7M8: 7-methyl-3-hydroxy-octanoyl-ACP hydro-lyase | 7-methyl-3-hydroxy-octanoyl-ACP → 7-methyl-trans-oct-2-enoyl-ACP + Water | cytosol | - | 863767.5.peg.2534 | -
EAR7M8: 7mtoct2eACP[c][e]:nad[c]P+ oxidoreductase (A-specific) | 7-methyl-trans-oct-2-enoyl-ACP + proton + Nicotinamide adenine dinucleotide phosphate - reduced → 7-methyl-octanoyl-ACP + Nicotinamide adenine dinucleotide phosphate | cytosol | - | 863767.5.peg.1755 | -
3OAS7M8: 7-methyl-octanoyl-ACPmalonyl-[acyl-carrier-protein] C-acyltransferase (decarboxylating) | 7-methyl-octanoyl-ACP + proton + Malonyl-[acyl-carrier protein] → 9-methyl-3-oxo-decanoyl-ACP + acyl carrier protein + carbon dioxide | cytosol | - | 863767.5.peg.2271 and 863767.5.peg.2270 | -
3OAR9M10: 9-methyl-3-oxo-decanoyl-ACPNADP+ oxidoreductase | 9-methyl-3-oxo-decanoyl-ACP + proton + Nicotinamide adenine dinucleotide phosphate - reduced ⇌ 9-methyl-3-hydroxy-decanoyl-ACP + Nicotinamide adenine dinucleotide phosphate | cytosol | - | 863767.5.peg.1451 or 863767.5.peg.1873 or 863767.5.peg.347 | -
3HAD9M10: 9-methyl-3-hydroxy-decanoyl-ACP hydro-lyase | 9-methyl-3-hydroxy-decanoyl-ACP → 9-methyl-trans-dec-2-enoyl-ACP + Water | cytosol | - | 863767.5.peg.2534 | -
EAR9M10: 9mtdec2eACP[c][e]:nad[c]P+ oxidoreductase (A-specific | 9-methyl-trans-dec-2-enoyl-ACP + proton + Nicotinamide adenine dinucleotide phosphate - reduced → 9-methyl-decanoyl-ACP + Nicotinamide adenine dinucleotide phosphate | cytosol | - | 863767.5.peg.1755 | -
3OAS9M10: 9-methyl-decanoyl-ACPmalonyl-[acyl-carrier-protein] C-acyltransferase (decarboxylating) | 9-methyl-decanoyl-ACP + proton + Malonyl-[acyl-carrier protein] → 11-methyl-3-oxo-dodecanoyl-ACP + acyl carrier protein + carbon dioxide | cytosol | - | 863767.5.peg.2271 and 863767.5.peg.2270 | -
3OAR11M12: 11-methyl-3-oxo-dodecanoyl-ACPNADP+ oxidoreductase | 11-methyl-3-oxo-dodecanoyl-ACP + proton + Nicotinamide adenine dinucleotide phosphate - reduced ⇌ 11-methyl-3-hydroxy-dodecanoyl-ACP + Nicotinamide adenine dinucleotide phosphate | cytosol | - | 863767.5.peg.1451 or 863767.5.peg.1873 or 863767.5.peg.347 | -
3HAD11M12: 11-methyl-3-hydroxy-dodecanoyl-ACP hydro-lyase | 11-methyl-3-hydroxy-dodecanoyl-ACP → 11-methyl-trans-dodec-2-enoyl-ACP + Water | cytosol | - | 863767.5.peg.2534 | -
EAR11M12: 11mtddec2eACP[c][e]:nad[c]P+ oxidoreductase (A-specific) | 11-methyl-trans-dodec-2-enoyl-ACP + proton + Nicotinamide adenine dinucleotide phosphate - reduced → 11-methyl-dodecanoyl-ACP + Nicotinamide adenine dinucleotide phosphate | cytosol | - | 863767.5.peg.1755 | -
3OAS11M12: 11-methyl-dodecanoyl-ACPmalonyl-[acyl-carrier-protein] C-acyltransferase (decarboxylating) | 11-methyl-dodecanoyl-ACP + proton + Malonyl-[acyl-carrier protein] → 13-methyl-3-oxo-tetra-decanoyl-ACP + acyl carrier protein + carbon dioxide | cytosol | - | 863767.5.peg.2271 and 863767.5.peg.2270 | -
3OAR13M14: 13-methyl-3-oxo-tetra-decanoyl-ACPNADP+ oxidoreductase | 13-methyl-3-oxo-tetra-decanoyl-ACP + proton + Nicotinamide adenine dinucleotide phosphate - reduced ⇌ 13-methyl-3-hydroxy-tetra-decanoyl-ACP + Nicotinamide adenine dinucleotide phosphate | cytosol | - | 863767.5.peg.1451 or 863767.5.peg.1873 or 863767.5.peg.347 | -
3HAD13M14: 13-methyl-3-hydroxy-tetra-decanoyl-ACP hydro-lyase | 13-methyl-3-hydroxy-tetra-decanoyl-ACP → 13-methyl-trans-tetra-dec-2-enoyl-ACP + Water | cytosol | - | 863767.5.peg.2534 | -
EAR13M14: 13mtmrs2eACP[c][e]:nad[c]P+ oxidoreductase (A-specific) | 13-methyl-trans-tetra-dec-2-enoyl-ACP + proton + Nicotinamide adenine dinucleotide phosphate - reduced → 13-methyl-tetra-decanoyl-ACP + Nicotinamide adenine dinucleotide phosphate | cytosol | - | 863767.5.peg.1755 | -
3OAS13M14: 13-methyl-tetra-decanoyl-ACPmalonyl-[acyl-carrier-protein] C-acyltransferase (decarboxylating) | 13-methyl-tetra-decanoyl-ACP + proton + Malonyl-[acyl-carrier protein] → 15-methyl-3-oxo-hexa-decanoyl-ACP + acyl carrier protein + carbon dioxide | cytosol | - | 863767.5.peg.2271 and 863767.5.peg.2270 | -
3OAR15M16: 15-methyl-3-oxo-hexa-decanoyl-ACPNADP+ oxidoreductase | 15-methyl-3-oxo-hexa-decanoyl-ACP + proton + Nicotinamide adenine dinucleotide phosphate - reduced ⇌ 15-methyl-3-hydroxy-hexa-decanoyl-ACP + Nicotinamide adenine dinucleotide phosphate | cytosol | - | 863767.5.peg.1451 or 863767.5.peg.1873 or 863767.5.peg.347 | -
3HAD15M16: 15-methyl-3-hydroxy-hexa-decanoyl-ACP hydro-lyase | 15-methyl-3-hydroxy-hexa-decanoyl-ACP → 15-methyl-trans-hexa-dec-2-enoyl-ACP + Water | cytosol | - | 863767.5.peg.2534 | -